One subsystem of AGORA2 Streptococcus agalactiae BSU450, a genome-scale metabolic model of Streptococcus agalactiae BSU450, version 2.01: 10 reactions and 18 genes.

reaction | equation | compartment | EC | gene rule | PMID
tRNA uracil 4-sulfurtransferase | Adenylyl-[ThiS protein] + S-sulfanylcysteine-[IscS protein] + NADPH <-> AMP + HS-[IscS protein] + NADP+ + Thiocarboxy-[ThiS protein] | cytosol | - | 1154825.3.1809_21.peg | -
thiazole phosphate synthesis | ATP + L-cysteine + 1-deoxy-D-xylulose 5-phosphate + L-tyrosine -> 4-Hydroxy-benzyl alcohol + 4-Methyl-5-(2-phosphoethyl)-thiazole + L-alanine + AMP + CO2 + H2O + H+ + Diphosphate | cytosol | - | unknown genes and (WP_000639603.1 or WP_000173347.1 or WP_000638895.1 or SAG0094_RS119715 or WP_000863501.1) and unknown genes | -
thiamine-phosphate diphosphorylase | 2-Methyl-4-amino-5-hydroxymethylpyrimidine diphosphate + 4-Methyl-5-(2-phosphoethyl)-thiazole + H+ -> Diphosphate + Thiamin monophosphate | cytosol | 2.5.1.3 | SAG0094_RS113615 | -
thiamine-phosphate kinase | ATP + Thiamin monophosphate -> ADP + Thiamine diphosphate | cytosol | 2.7.4.16 | SAG0094_RS111300 or WP_000241520.1 | -
Thiamine-phosphate diphosphorylase | 2-Methyl-4-amino-5-hydroxymethylpyrimidine diphosphate + 4-Methyl-5-[2-(phosphonooxy)ethyl]-1,3-thiazole-2-carboxylate + 2 H+ <-> CO2 + Diphosphate + Thiamin monophosphate | cytosol | - | 1154825.3.1390_5.peg | -
Thiamin Pyrophosphokinase (Ec 2.7.6.2) | ATP + Thiamin -> AMP + H+ + Thiamine diphosphate | cytosol | 2.7.6.2 | SAG0094_RS117610 | -
thiaminase | H2O + Thiamin -> 4-Amino-5-hydroxymethyl-2-methylpyrimidine + 4-Methyl-5-(2-hydroxyethyl)-thiazole + H+ | cytosol | 3.5.99.2 | SAG0094_RS0110515 or (SAG0094_RS113810 or WP_001263956.1) | -
hydroxymethylpyrimidine kinase (ATP) | 4-Amino-5-hydroxymethyl-2-methylpyrimidine + ATP -> 4-Amino-2-methyl-5-phosphomethylpyrimidine + ADP + H+ | cytosol | 2.7.1.49 | SAG0094_RS113625 | -
phosphomethylpyrimidine kinase | 4-Amino-2-methyl-5-phosphomethylpyrimidine + ATP -> 2-Methyl-4-amino-5-hydroxymethylpyrimidine diphosphate + ADP | cytosol | 2.7.4.7 | 1154825.3.1388_18.peg | -
hydroxyethylthiazole kinase | 4-Methyl-5-(2-hydroxyethyl)-thiazole + ATP -> 4-Methyl-5-(2-phosphoethyl)-thiazole + ADP + H+ | cytosol | 2.7.1.50 | SAG0094_RS113620 or WP_000280417.1 | -

Subsystem: Thiamine metabolism